KBase model GCF_000016825.1: beta-Alanine metabolism
Organism: Limosilactobacillus reuteri subsp. reuteri JCM 1112 = DSM 20016
3 reactions.
The model file names no subsystems; reactions are grouped by the subsystem or pathway that their identifiers have in BiGG, VMH, KEGG or MetaCyc, so a group may be only a fragment of its pathway.

1. 3-Oxopropanoate:NAD+ oxidoreductase (decarboxylating, CoA-acetylating), EC 1.2.1.18, 1.2.1.27
   NADH + CO2 + Acetyl-CoA => NAD + CoA + 3-Oxopropanoate  (cytosol)

2. L-Alanine:3-oxopropanoate aminotransferase, EC 2.6.1.18
   L-Alanine + 3-Oxopropanoate => Pyruvate + beta-Alanine  (cytosol)

3. (R)-Pantoate:beta-alanine ligase (AMP-forming), EC 6.3.2.1
   ATP + beta-Alanine + Pantoate => PPi + AMP + 2 H+ + PAN  (cytosol)